Porphyrin and chlorophyll metabolism in Gardnerella vaginalis HMP9231
Subsystem of 1009464.3 (emmamglass/bacterialvaginosis_interactions), a genome-scale metabolic model of Gardnerella vaginalis HMP9231. It holds 9 reactions and 10 genes.
The model file names no subsystems; reactions are grouped by the subsystem or pathway that their identifiers have in BiGG, VMH, KEGG or MetaCyc, so a group may be only a fragment of its pathway.
The model names genes by KEGG entries, such as ssan:NX02_18490. These are probably homologs, not this organism's own genes.

- H2O + Mg + Protoporphyrin + ATP <-> Phosphate + Mg-protoporphyrin IX + ADP + 3 H+ in the cytosol. Magnesium-protoporphyrin IX chelatase (EC 6.6.1.1), encoded by ssan:NX02_18490 or mka:MK0192.
- Chlorophyllide + Reducedferredoxin + 2 H+ <-> 2-deacetyl-2-vinyl bacteriochlorophyllide a + Oxidizedferredoxin in the cytosol. 3-vinylbacteriochlorophyllide-a:ferredoxin oxidoreductase, encoded by paa:Paes_1535.
- 2-devinyl-2-hydroxyethylchlorophyllide a + 2 H+ + Reducedferredoxin <-> 3-Hydroxyethylbacteriochlorophyllide a + Oxidizedferredoxin in the cytosol. 3-hydroxyethylbacteriochlorophyllide-a:ferredoxin oxidoreductase, encoded by paa:Paes_1535.
- Dimethylbenzimidazole + Nicotinate ribonucleotide <-> Niacin + alpha-Ribazole 5'-phosphate + H+ in the cytosol. CobT (EC 2.4.2.21), encoded by bpsa:BBU_1201.
- Adenosyl cobyrinate diamide + 4 H2O + 4 ATP + 4 L-Glutamine <-> Adenosylcobyric acid + 4 ADP + 4 Phosphate + 4 L-Glutamate + 4 H+ in the cytosol. adenosylcobyric acid synthase (glutamine-hydrolysing) (EC 6.3.5.10), encoded by dor:Desor_2793.
- Co2+ + Sirohydrochlorin <-> Cobalt-precorrin 2 + 2 H+ in the cytosol. Anaerobic Cobalt Chelatase (EC 4.99.1.3), encoded by kal:KALB_1452.
- L-Glutamate1-semialdehyde <-> 5-Aminolevulinate in the cytosol. (S)-4-Amino-5-oxopentanoate 4,5-aminomutase (EC 5.4.3.8), encoded by ckp:ckrop_1905.
- CoproporphyrinogenIII + 2 S-Adenosyl-L-methionine <-> ProtoporphyrinogenIX + 2 5'-Deoxyadenosine + 2 CO2 + 2 L-Methionine in the cytosol. Coproporphyrinogen-Iii:S-Adenosyl-L-Methionine Oxidoreductase(Decarboxylating) (EC 1.3.98.3, 1.3.99.22), encoded by dfo:Dform_00671.
- Cobalt-precorrin 5B + S-Adenosyl-L-methionine <-> Cobalt-precorrin 6 + S-Adenosyl-homocysteine + H+ in the cytosol. S-Adenosyl-L-Methionine:Cobalt-Precorrin-5B (C1)-Methyltransferase (EC 2.1.1.195), encoded by fpra:CG447_11805 or pth:PTH_0951.

Genes: ssan:NX02_18490, mka:MK0192, paa:Paes_1535, bpsa:BBU_1201, dor:Desor_2793, kal:KALB_1452, ckp:ckrop_1905, dfo:Dform_00671, fpra:CG447_11805, pth:PTH_0951